Organism: Saccharomyces cerevisiae S288C
Source: YMDB

Proteins:
Probable 1-acyl-sn-glycerol-3-phosphate acyltransferase (SLC1, YDL052C, P33333); Glycerol-3-phosphate O-acyltransferase 1 (GPT1, YBL011W, P32784); Glycerol-3-phosphate O-acyltransferase 2 (GPT2, YKR067W, P36148); Lysophospholipid acyltransferase (ALE1, YOR175C, Q08548); CDP-diacylglycerol--glycerol-3-phosphate 3-phosphatidyltransferase (PGS1, YCL004W, P25578); Phosphatidate cytidylyltransferase (CDS1, YBR029C, P38221); Cardiolipin synthase (CRD1, YDL142C, Q07560); Lipase 5 (TGL5, YOR081C, Q12043); Lipase 4 (TGL4, YKR089C, P36165); Phosphatidylglycerophosphatase GEP4, mitochondrial (GEP4, YHR100C, P38812); Taz1p (N1NWI7); Cld1p (N1P9W4); Mitochondrial distribution and morphology protein 35 (MDM35, YKL053C-A, O60200); Mitochondrial distribution and morphology protein 10 (MDM10, YAL010C, P18409); Maintenance of mitochondrial morphology protein 1 (MMM1, YLL006W, P41800); Mitochondrial distribution and morphology protein 34 (MDM34, YGL219C, P53083); Phosphatidate cytidylyltransferase, mitochondrial (TAM41, YGR046W, P53230); Protein UPS1, mitochondrial (UPS1, YLR193C, Q05776); Lysophosphatidic acid:oleoyl-CoA acyltransferase 1 (LOA1, YPR139C, Q06508); Mitochondrial distribution and morphology protein 12 (MDM12, YOL009C, Q92328)

Metabolites:
Coenzyme A; Glycerol 3-phosphate; Pyrophosphate; LPA(16:0/0:0); Cytidine triphosphate; Palmityl-CoA; Dihydroxyacetone phosphate; Cytidine monophosphate; NADPH; NADP; hexadec-2-enoyl-CoA; palmitoyl-CoA; hydron; water; phosphate; PA(16:0/16:1(9Z)); CL(14:1(9Z)/15:1(11Z)/16:0/25:0); 1-MLCL(0:0/16:0/16:0/16:0); 2-MLCL(16:0/16:0/16:0/0:0); CDP-DG(14:1(9Z)/15:1(11Z)); CDP-DG(16:0/25:0); PA(14:1(9Z)/15:1(11Z)); PGP(16:0/16:0); PG(16:0/16:0); Glycerone phosphate

Reactions of these enzymes among the pathway's metabolites:
1. PA(14:1(9Z)/15:1(11Z)) + Hydrogen Ion + Cytidine triphosphate => Pyrophosphate + CDP-DG(14:1(9Z)/15:1(11Z)); enzyme: Phosphatidate cytidylyltransferase (CDS1), Phosphatidate cytidylyltransferase, mitochondrial (TAM41)
2. CDP-DG(14:1(9Z)/15:1(11Z)) + Glycerol 3-phosphate => PGP(16:0/16:0) + Hydrogen Ion + Cytidine monophosphate; enzyme: CDP-diacylglycerol--glycerol-3-phosphate 3-phosphatidyltransferase (PGS1)
3. PGP(16:0/16:0) + water => phosphate + PG(16:0/16:0); enzyme: Phosphatidylglycerophosphatase GEP4, mitochondrial (GEP4)
4. PG(16:0/16:0) + CDP-DG(16:0/25:0) => Cytidine monophosphate + Hydrogen Ion + CL(14:1(9Z)/15:1(11Z)/16:0/25:0); enzyme: Cardiolipin synthase (CRD1)
5. CL(14:1(9Z)/15:1(11Z)/16:0/25:0) => 1-MLCL(0:0/16:0/16:0/16:0); enzyme: Cld1p (N1P9W4)
6. 2-MLCL(16:0/16:0/16:0/0:0) => CL(14:1(9Z)/15:1(11Z)/16:0/25:0); enzyme: Taz1p (N1NWI7)

Pathway: Cardiolipin Biosynthesis CL(14:1(9Z)/15:1(11Z)/16:0/25:0) (PW010857)